A KEGG organism pathway
Organism: Treponema sp. OMZ 803 (Prokaryotes > Bacteria > Spirochaetota > Treponema)
Genes are placed on KEGG's reference pathway by orthology. The organism may not use every step.
Only part of this genome's gene assignments is listed here. (part 2 of 2)

## Further reactions
* UDP <=> UTP. ATP + UDP <=> ADP + UTP (R00156, EC 2.7.4.6). Catalysed by nucleoside-diphosphate kinase: ndk.
* CTP <=> CDP. ATP + CDP <=> ADP + CTP (R00570, EC 2.7.4.6). Catalysed by nucleoside-diphosphate kinase: ndk.
* N4-Acetylaminobutanal <=> 4-Acetamidobutanoate. N4-Acetylaminobutanal + NAD+ + H2O <=> 4-Acetamidobutanoate + NADH + H+ (R05050, EC 1.2.1.3). Catalysed by aldehyde dehydrogenase (NAD+): ABH09_09970.
* 2,5-Dioxopentanoate <=> 2-Oxoglutarate. 2,5-Dioxopentanoate + NADP+ + H2O <=> 2-Oxoglutarate + NADPH + H+ (R00264, EC 1.2.1.3). Catalysed by aldehyde dehydrogenase (NAD+): ABH09_09970.
* Chorismate <=> Prephenate (R01715, EC 5.4.99.5). Catalysed by chorismate mutase: ABH09_10050.
* Phosphatidate <=> CDP-diacylglycerol. CTP + Phosphatidate <=> Diphosphate + CDP-diacylglycerol (R01799, EC 2.7.7.41). Catalysed by phosphatidate cytidylyltransferase: ABH09_07190.
* Starch <=> D-Glucose 1-phosphate. Starch + Orthophosphate <=> Amylose + D-Glucose 1-phosphate (R02111, EC 2.4.1.1). Catalysed by glycogen phosphorylase: ABH09_02195; 4-alpha-glucanotransferase: malQ (ABH09_00685), ABH09_11760.
* Hexadecanoic acid <=> Palmitoyl-CoA. ATP + Hexadecanoic acid + CoA <=> AMP + Palmitoyl-CoA + Diphosphate (R01280, EC 6.2.1.3). Catalysed by long-chain-fatty-acid---CoA ligase: ABH09_07775.
* D-Ribose 5-phosphate <=> 5-Phospho-alpha-D-ribose 1-diphosphate. ATP + D-Ribose 5-phosphate <=> AMP + 5-Phospho-alpha-D-ribose 1-diphosphate (R01049, EC 2.7.6.1). Catalysed by ribose-phosphate pyrophosphokinase: prs (ABH09_11780).
* Malonyl-[acyl-carrier protein] + Hexadecanoyl-[acp] <=> 3-Oxostearoyl-[acp]. Hexadecanoyl-[acp] + Malonyl-[acyl-carrier protein] <=> 3-Oxostearoyl-[acp] + Acyl-carrier protein + CO2 (R07762, EC 2.3.1.179). Catalysed by 3-oxoacyl-[acyl-carrier-protein] synthase II: fabF.
* 3-Oxostearoyl-[acp] <=> (3R)-3-Hydroxyoctadecanoyl-[acyl-carrier protein]. 3-Oxostearoyl-[acp] + NADPH + H+ <=> (3R)-3-Hydroxyoctadecanoyl-[acyl-carrier protein] + NADP+ (R07763, EC 1.1.1.100). Catalysed by 3-oxoacyl-[acyl-carrier protein] reductase: fabG.
* CoA <=> Acyl-carrier protein. CoA + Apo-[acyl-carrier protein] <=> Adenosine 3',5'-bisphosphate + Acyl-carrier protein (R01625, EC 2.7.8.7). Catalysed by holo-[acyl-carrier protein] synthase: acpS (ABH09_05970).
* Acetoacetyl-CoA <=> (S)-3-Hydroxybutanoyl-CoA. (S)-3-Hydroxybutanoyl-CoA + NADP+ <=> Acetoacetyl-CoA + NADPH + H+ (R01976, EC 1.1.1.157). Catalysed by 3-hydroxybutyryl-CoA dehydrogenase: ABH09_09635.
* Crotonoyl-CoA <=> Butanoyl-CoA. Butanoyl-CoA + NAD+ <=> Crotonoyl-CoA + NADH + H+ (R01171, EC 1.3.1.44). Catalysed by enoyl-[acyl-carrier protein] reductase / trans-2-enoyl-CoA reductase (NAD+): ABH09_01545.
* Propanoyl-CoA <=> Propanoyl phosphate. Propanoyl-CoA + Orthophosphate <=> Propanoyl phosphate + CoA (R00921, EC 2.3.1.8). Catalysed by phosphate acetyltransferase: pta.
* Fumarate <=> L-Aspartate. L-Aspartate <=> Fumarate + Ammonia (R00490, EC 4.3.1.1). Catalysed by aspartate ammonia-lyase: aspA (ABH09_10220).
* L-Glutamate <=> D-Glutamate (R00260, EC 5.1.1.3). Catalysed by glutamate racemase: murI (ABH09_00105).
* 2-Oxoglutarate <=> L-Glutamate. 2 L-Glutamate + NADP+ <=> L-Glutamine + 2-Oxoglutarate + NADPH + H+ (R00114, EC 1.4.1.13). Catalysed by glutamate synthase (NADPH) small chain: gltA.
* Pyridoxine <=> Pyridoxine phosphate. ATP + Pyridoxine <=> ADP + Pyridoxine phosphate (R01909, EC 2.7.1.35). Catalysed by pyridoxine kinase: thiD (ABH09_01440).
* Ammonia <=> Hydroxylamine. Ammonia + NAD+ + H2O <=> Hydroxylamine + NADH + H+ (R00143, EC 1.7.99.1). Catalysed by hydroxylamine reductase: hcp (ABH09_12120).
* Ammonia <=> Carbamoyl phosphate. ATP + Ammonia + HCO3- <=> ADP + Carbamoyl phosphate + H2O (R00150, EC 2.7.2.2). Catalysed by carbamate kinase: arcC (ABH09_02490).
* Acetaldehyde <=> Acetate. Acetaldehyde + NAD+ + H2O <=> Acetate + NADH + H+ (R00710, EC 1.2.1.3). Catalysed by aldehyde dehydrogenase (NAD+): ABH09_09970.
* Acetyl phosphate <=> Acetate. Acetyl phosphate + H2O <=> Acetate + Orthophosphate (R00317, EC 3.6.1.7). Catalysed by acylphosphatase: ABH09_11055.
* Pyruvate <=> L-Cysteine. L-Cysteine + H2O <=> Hydrogen sulfide + Pyruvate + Ammonia (R00782, EC 4.4.1.13). Catalysed by cysteine-S-conjugate beta-lyase: ABH09_12755.
* L-Cystine <=> Thiocysteine. L-Cystine + H2O <=> Pyruvate + Ammonia + Thiocysteine (R02408, EC 4.4.1.13). Catalysed by cysteine-S-conjugate beta-lyase: ABH09_12755.
* Phosphoenolpyruvate <=> Pyruvate. Nucleoside triphosphate + Pyruvate <=> NDP + Phosphoenolpyruvate (R02320, EC 2.7.1.40). Catalysed by pyruvate kinase: pyk.
* Oxaloacetate <=> Pyruvate. Oxaloacetate + 2 Sodium cation <=> Pyruvate + CO2 + 2 Sodium cation (R12212, EC 7.2.4.2). Catalysed by oxaloacetate decarboxylase (Na+ extruding) subunit alpha: oadA (ABH09_01695).
* (S)-Malate <=> (S)-Lactate. (S)-Malate <=> (S)-Lactate + CO2 (R11074, EC 4.1.1.101). Catalysed by malolactic enzyme: ABH09_12210.
* 4-Hydroxybutanoic acid <=> Succinate semialdehyde. 4-Hydroxybutanoic acid + NAD+ <=> Succinate semialdehyde + NADH + H+ (R01644, EC 1.1.1.61). Catalysed by 4-hydroxybutyrate dehydrogenase: ABH09_07350.
* (S)-Methylmalonate semialdehyde <=> Methylmalonate. (S)-Methylmalonate semialdehyde + NAD+ + H2O <=> Methylmalonate + NADH + H+ (R03869, EC 1.2.1.3). Catalysed by aldehyde dehydrogenase (NAD+): ABH09_09970.
* 2-Deoxy-5-keto-D-gluconic acid 6-phosphate <=> 2-Deoxy-5-keto-D-gluconic acid. 2-Deoxy-5-keto-D-gluconic acid + ATP <=> 2-Deoxy-5-keto-D-gluconic acid 6-phosphate + ADP (R05661, EC 2.7.1.92). Catalysed by 5-dehydro-2-deoxygluconokinase: iolC (ABH09_00315).
* D-Fructose 6-phosphate <=> D-Fructose 1,6-bisphosphate. Diphosphate + D-Fructose 6-phosphate <=> Orthophosphate + D-Fructose 1,6-bisphosphate (R00764, EC 2.7.1.90). Catalysed by ATP-dependent phosphofructokinase / diphosphate-dependent phosphofructokinase: ABH09_03105.
* GTP <=> Guanosine 3'-diphosphate 5'-triphosphate. ATP + GTP <=> AMP + Guanosine 3'-diphosphate 5'-triphosphate (R00429, EC 2.7.6.5). Catalysed by GTP diphosphokinase / guanosine-3',5'-bis(diphosphate) 3'-diphosphatase: ABH09_05840.
* Guanosine 3',5'-bis(diphosphate) <=> GDP. Guanosine 3',5'-bis(diphosphate) + H2O <=> GDP + Diphosphate (R00336, EC 3.1.7.2). Catalysed by GTP diphosphokinase / guanosine-3',5'-bis(diphosphate) 3'-diphosphatase: ABH09_05840.
* GDP <=> GTP. GTP + Pyruvate <=> GDP + Phosphoenolpyruvate (R00430, EC 2.7.1.40). Catalysed by pyruvate kinase: pyk.
* GTP <=> 3',5'-Cyclic GMP. GTP <=> 3',5'-Cyclic GMP + Diphosphate (R00434, EC 4.6.1.1). Catalysed by adenylate cyclase: ABH09_08115.
* Xanthosine <=> Xanthine. Xanthosine + Orthophosphate <=> Xanthine + alpha-D-Ribose 1-phosphate (R02297, EC 2.4.2.1). Catalysed by purine-nucleoside phosphorylase: deoD.
* dGTP <=> dGMP. dGTP + H2O <=> dGMP + Diphosphate (R01855, EC 3.6.1.-). Catalysed by XTP/dITP diphosphohydrolase: rdgB (ABH09_05735).
* Deoxyguanosine <=> Guanine. Deoxyguanosine + Orthophosphate <=> Guanine + 2-Deoxy-D-ribose 1-phosphate (R01969, EC 2.4.2.1). Catalysed by purine-nucleoside phosphorylase: deoD.
* Adenosine <=> Adenine. Adenosine + Orthophosphate <=> Adenine + alpha-D-Ribose 1-phosphate (R01561, EC 2.4.2.1). Catalysed by purine-nucleoside phosphorylase: deoD.
* AMP <=> Adenine. AMP + Diphosphate <=> Adenine + 5-Phospho-alpha-D-ribose 1-diphosphate (R00190, EC 2.4.2.7). Catalysed by adenine phosphoribosyltransferase: ABH09_02505.
* ATP <=> 3',5'-Cyclic AMP. ATP <=> 3',5'-Cyclic AMP + Diphosphate (R00089, EC 4.6.1.1). Catalysed by adenylate cyclase: ABH09_08115.
* dATP <=> dADP. dATP + Pyruvate <=> dADP + Phosphoenolpyruvate (R01138, EC 2.7.1.40). Catalysed by pyruvate kinase: pyk.
* Deoxyadenosine <=> Adenine. Deoxyadenosine + Orthophosphate <=> Adenine + 2-Deoxy-D-ribose 1-phosphate (R02557, EC 2.4.2.1). Catalysed by purine-nucleoside phosphorylase: deoD.
* 1-(5'-Phosphoribosyl)-5-amino-4-imidazolecarboxamide <=> 5-Amino-4-imidazolecarboxyamide. 1-(5'-Phosphoribosyl)-5-amino-4-imidazolecarboxamide + Diphosphate <=> 5-Amino-4-imidazolecarboxyamide + 5-Phospho-alpha-D-ribose 1-diphosphate (R04378, EC 2.4.2.7). Catalysed by adenine phosphoribosyltransferase: ABH09_02505.
* Hypoxanthine <=> Adenine. Adenine + H2O <=> Hypoxanthine + Ammonia (R01244, EC 3.5.4.2). Catalysed by adenine deaminase: ade (ABH09_10915).
* Hypoxanthine <=> Deoxyinosine. Deoxyinosine + Orthophosphate <=> Hypoxanthine + 2-Deoxy-D-ribose 1-phosphate (R02748, EC 2.4.2.1). Catalysed by purine-nucleoside phosphorylase: deoD.
* Dimethylallyl diphosphate <=> tRNA containing 6-isopentenyladenosine. Dimethylallyl diphosphate + tRNA adenine <=> Diphosphate + tRNA containing 6-isopentenyladenosine (R01122, EC 2.5.1.75). Catalysed by tRNA dimethylallyltransferase: miaA (ABH09_06855), miaA (ABH09_07715).
* alpha-D-Glucose <=> D-Fructose (R00878, EC 5.3.1.5). Catalysed by xylose isomerase: xylA (ABH09_05890).
* alpha-D-Glucose <=> beta-D-Glucose (R01602, EC 5.1.3.3). Catalysed by aldose 1-epimerase: ABH09_10700.
* CTP <=> CMP. CTP + H2O <=> CMP + Diphosphate (R00515, EC 3.6.1.-). Catalysed by nucleoside triphosphate pyrophosphatase: maf (ABH09_07215).
* Cytidine <=> Cytosine. Cytidine + Orthophosphate <=> Cytosine + alpha-D-Ribose 1-phosphate (R02296, EC 2.4.2.2). Catalysed by pyrimidine-nucleoside phosphorylase: ABH09_01435.
* CMP <=> Cytidine. ATP + Cytidine <=> ADP + CMP (R00513, EC 2.7.1.48). Catalysed by uridine kinase: ABH09_07975.
* CMP <=> Cytidine. UTP + Cytidine <=> UDP + CMP (R00516). Catalysed by uridine kinase: ABH09_07975.
* CMP <=> Cytidine. GTP + Cytidine <=> GDP + CMP (R00517, EC 2.7.1.48). Catalysed by uridine kinase: ABH09_07975.
* CMP <=> Cytidine. dATP + Cytidine <=> dADP + CMP (R01548). Catalysed by uridine kinase: ABH09_07975.
* CMP <=> Cytidine. dGTP + Cytidine <=> dGDP + CMP (R02091). Catalysed by uridine kinase: ABH09_07975.
* CMP <=> Cytidine. dCTP + Cytidine <=> dCDP + CMP (R02371). Catalysed by uridine kinase: ABH09_07975.
* CMP <=> Cytidine. dUTP + Cytidine <=> dUDP + CMP (R02372). Catalysed by uridine kinase: ABH09_07975.
* dUDP <=> dUMP. ATP + dUMP <=> ADP + dUDP (R02098, EC 2.7.4.9). Catalysed by dTMP kinase: tmk.
* L-Serine <=> Dehydroalanine. L-Serine <=> Dehydroalanine + H2O (R00590, EC 4.3.1.17). Catalysed by L-serine dehydratase: sdaAB, sdaAA.
* Chitobiose <=> N-Acetyl-D-glucosamine. Chitobiose + H2O <=> 2 N-Acetyl-D-glucosamine (R00022, EC 3.2.1.52). Catalysed by beta-N-acetylhexosaminidase: nagZ (ABH09_05755); hexosaminidase: ABH09_02440.
* UMP <=> UTP. UTP + H2O <=> UMP + Diphosphate (R00662, EC 3.6.1.-). Catalysed by nucleoside triphosphate pyrophosphatase: maf.
* UMP <=> Uridine. UTP + Uridine <=> UDP + UMP (R00967). Catalysed by uridine kinase: ABH09_07975.
* UMP <=> Uridine. GTP + Uridine <=> GDP + UMP (R00968, EC 2.7.1.48). Catalysed by uridine kinase: ABH09_07975.
* UMP <=> Uridine. ITP + Uridine <=> IDP + UMP (R00970). Catalysed by uridine kinase: ABH09_07975.
* UMP <=> Uridine. dGTP + Uridine <=> dGDP + UMP (R01880). Catalysed by uridine kinase: ABH09_07975.
* UMP <=> Uridine. dTTP + Uridine <=> dTDP + UMP (R02097). Catalysed by uridine kinase: ABH09_07975.
* UMP <=> Uridine. dCTP + Uridine <=> dCDP + UMP (R02327). Catalysed by uridine kinase: ABH09_07975.
* UMP <=> Uridine. dUTP + Uridine <=> dUDP + UMP (R02332). Catalysed by uridine kinase: ABH09_07975.
* Thiamin diphosphate <=> Thiamin monophosphate. Thiamin diphosphate + H2O <=> Thiamin monophosphate + Orthophosphate (R00615, EC 3.6.1.-). Catalysed by ribosome biogenesis GTPase / thiamine phosphate phosphatase: rsgA.
* myo-Inositol <=> 2,4,6/3,5-Pentahydroxycyclohexanone. myo-Inositol + NAD+ <=> 2,4,6/3,5-Pentahydroxycyclohexanone + NADH + H+ (R01183, EC 1.1.1.18). Catalysed by myo-inositol 2-dehydrogenase / D-chiro-inositol 1-dehydrogenase: iolG (ABH09_00305), iolG (ABH09_00345).
* 2,4,6/3,5-Pentahydroxycyclohexanone <=> 3D-3,5/4-Trihydroxycyclohexane-1,2-dione. 2,4,6/3,5-Pentahydroxycyclohexanone <=> 3D-3,5/4-Trihydroxycyclohexane-1,2-dione + H2O (R02782, EC 4.2.1.44). Catalysed by inosose dehydratase: iolE (ABH09_00295).
* UDP-N-acetylmuramoyl-L-alanyl-gamma-D-glutamyl-meso-2,6-diaminopimelate <=> UDP-N-acetylmuramoyl-L-alanyl-D-glutamyl-6-carboxy-L-lysyl-D-alanyl-D-alanine. ATP + UDP-N-acetylmuramoyl-L-alanyl-gamma-D-glutamyl-meso-2,6-diaminopimelate + D-Alanyl-D-alanine <=> ADP + Orthophosphate + UDP-N-acetylmuramoyl-L-alanyl-D-glutamyl-6-carboxy-L-lysyl-D-alanyl-D-alanine (R04617, EC 6.3.2.10). Catalysed by UDP-N-acetylmuramoyl-tripeptide--D-alanyl-D-alanine ligase: murF (ABH09_08350).
* UDP-N-acetylmuramoyl-L-alanyl-D-glutamyl-6-carboxy-L-lysyl-D-alanyl-D-alanine <=> Undecaprenyl-diphospho-N-acetylmuramoyl-L-alanyl-D-glutamyl-meso-2,6-diaminopimeloyl-D-alanyl-D-alanine. UDP-N-acetylmuramoyl-L-alanyl-D-glutamyl-6-carboxy-L-lysyl-D-alanyl-D-alanine + di-trans,poly-cis-Undecaprenyl phosphate <=> UMP + Undecaprenyl-diphospho-N-acetylmuramoyl-L-alanyl-D-glutamyl-meso-2,6-diaminopimeloyl-D-alanyl-D-alanine (R05630, EC 2.7.8.13). Catalysed by phospho-N-acetylmuramoyl-pentapeptide-transferase: ABH09_07645.
* Undecaprenyl-diphospho-N-acetylmuramoyl-L-alanyl-D-glutamyl-meso-2,6-diaminopimeloyl-D-alanyl-D-alanine <=> Undecaprenyl-diphospho-N-acetylmuramoyl-(N-acetylglucosamine)-L-alanyl-D-glutamyl-meso-2,6-diaminopimeloyl-D-alanyl-D-alanine. Undecaprenyl-diphospho-N-acetylmuramoyl-L-alanyl-D-glutamyl-meso-2,6-diaminopimeloyl-D-alanyl-D-alanine + UDP-N-acetyl-alpha-D-glucosamine <=> Undecaprenyl-diphospho-N-acetylmuramoyl-(N-acetylglucosamine)-L-alanyl-D-glutamyl-meso-2,6-diaminopimeloyl-D-alanyl-D-alanine + UDP (R05032, EC 2.4.1.227). Catalysed by UDP-N-acetylglucosamine--N-acetylmuramyl-(pentapeptide) pyrophosphoryl-undecaprenol N-acetylglucosamine transferase: murG (ABH09_06550).
* D-Glucuronolactone <=> D-Glucarate. D-Glucuronolactone + NAD+ + 2 H2O <=> D-Glucarate + NADH + H+ (R02957, EC 1.2.1.3). Catalysed by aldehyde dehydrogenase (NAD+): ABH09_09970.
* Indole-3-acetaldehyde <=> Indole-3-acetate. Indole-3-acetaldehyde + NAD+ + H2O <=> Indole-3-acetate + NADH + H+ (R02678, EC 1.2.1.3). Catalysed by aldehyde dehydrogenase (NAD+): ABH09_09970.
* Nicotinate D-ribonucleotide <=> Deamino-NAD+. Deamino-NAD+ + H2O <=> AMP + Nicotinate D-ribonucleotide (R03004, EC 3.6.1.22). Catalysed by NAD+ diphosphatase: nudC (ABH09_02705).
* Nicotinate D-ribonucleoside <=> Nicotinate. Nicotinate D-ribonucleoside + Orthophosphate <=> Nicotinate + alpha-D-Ribose 1-phosphate + H+ (R02295, EC 2.4.2.1). Catalysed by purine-nucleoside phosphorylase: deoD.
* dGDP <=> dGTP. dGTP + Pyruvate <=> dGDP + Phosphoenolpyruvate (R01858, EC 2.7.1.40). Catalysed by pyruvate kinase: pyk.
* L-Alanine <=> D-Alanine (R00401, EC 5.1.1.1). Catalysed by alanine racemase: alr (ABH09_03985).
* L-Citrulline <=> L-Arginine. L-Arginine + H2O <=> L-Citrulline + Ammonia (R00552, EC 3.5.3.6). Catalysed by arginine deiminase: arcA (ABH09_02480).
* Pyridoxamine phosphate <=> Pyridoxamine. ATP + Pyridoxamine <=> ADP + Pyridoxamine phosphate (R02493, EC 2.7.1.35). Catalysed by pyridoxine kinase: thiD.
* Thymine <=> Thymidine. Thymidine + Orthophosphate <=> Thymine + 2-Deoxy-D-ribose 1-phosphate (R01570, EC 2.4.2.2). Catalysed by pyrimidine-nucleoside phosphorylase: ABH09_01435.
* dTTP <=> dTMP. dTTP + H2O <=> dTMP + Diphosphate (R11323, EC 3.6.1.-). Catalysed by nucleoside triphosphate pyrophosphatase: maf.
* Maltose <=> D-Glucose. Amylose + n D-Glucose <=> n Maltose (R05196, EC 2.4.1.25). Catalysed by 4-alpha-glucanotransferase: malQ, ABH09_11760.
* Propanoate <=> Propanoyl phosphate. ATP + Propanoate <=> ADP + Propanoyl phosphate (R01353, EC 2.7.2.1). Catalysed by acetate kinase: ABH09_03060.
* D-Tagatose 6-phosphate <=> D-Tagatose 1,6-bisphosphate. D-Tagatose 6-phosphate + ATP <=> D-Tagatose 1,6-bisphosphate + ADP (R03236, EC 2.7.1.11). Catalysed by ATP-dependent phosphofructokinase / diphosphate-dependent phosphofructokinase: ABH09_03105.
* 4-Aminobutyraldehyde <=> 4-Aminobutanoate. 4-Aminobutyraldehyde + NADP+ + H2O <=> 4-Aminobutanoate + NADPH + H+ (R01986, EC 1.2.1.3). Catalysed by aldehyde dehydrogenase (NAD+): ABH09_09970.
* 4-Aminobutyraldehyde <=> 4-Aminobutanoate. 4-Aminobutyraldehyde + NAD+ + H2O <=> 4-Aminobutanoate + NADH + H+ (R02549, EC 1.2.1.3). Catalysed by aldehyde dehydrogenase (NAD+): ABH09_09970.
* Lactose <=> alpha-D-Glucose + D-Galactose. Lactose + H2O <=> alpha-D-Glucose + D-Galactose (R01678, EC 3.2.1.23). Catalysed by evolved beta-galactosidase subunit alpha: ABH09_10450.
* sn-Glycerol 3-phosphate <=> Glycerol. ATP + Glycerol <=> ADP + sn-Glycerol 3-phosphate (R00847, EC 2.7.1.30). Catalysed by glycerol kinase: glpK (ABH09_02620).
* N-Acetyl-D-glucosamine 6-phosphate <=> D-Glucosamine 6-phosphate. N-Acetyl-D-glucosamine 6-phosphate + H2O <=> D-Glucosamine 6-phosphate + Acetate (R02059, EC 3.5.1.25). Catalysed by N-acetylglucosamine-6-phosphate deacetylase: nagA (ABH09_04420).
* N-Acetyl-D-glucosamine 6-phosphate <=> N-Acetylmuramic acid 6-phosphate. (R)-Lactate + N-Acetyl-D-glucosamine 6-phosphate <=> N-Acetylmuramic acid 6-phosphate + H2O (R08555, EC 4.2.1.126). Catalysed by N-acetylmuramic acid 6-phosphate etherase: murQ (ABH09_08485).
* Globotriaosylceramide <=> Globoside. H2O + Globoside <=> N-Acetyl-D-galactosamine + Globotriaosylceramide (R05963, EC 3.2.1.52). Catalysed by hexosaminidase: ABH09_02440.
* GM3 <=> GM2. GM2 + H2O <=> GM3 + N-Acetyl-D-galactosamine (R06004, EC 3.2.1.52). Catalysed by hexosaminidase: ABH09_02440.
* Lactosylceramide sulfate <=> Gangliotriaosylceramide-II3 sulfate. Gangliotriaosylceramide-II3 sulfate + H2O <=> Lactosylceramide sulfate + N-Acetyl-D-galactosamine (R12963, EC 3.2.1.52). Catalysed by hexosaminidase: ABH09_02440.
* Glutathione <=> Cys-Gly. Glutathione + H2O <=> Cys-Gly + L-Glutamate (R00494, EC 3.4.19.13). Catalysed by gamma-glutamyltranspeptidase / glutathione hydrolase: ggt (ABH09_06875).
* Glutathione <=> (5-L-Glutamyl)-L-amino acid. Glutathione + L-Amino acid <=> Cys-Gly + (5-L-Glutamyl)-L-amino acid (R01262, EC 2.3.2.2). Catalysed by gamma-glutamyltranspeptidase / glutathione hydrolase: ggt.
* R-S-Glutathione <=> R-S-Cysteinylglycine. R-S-Glutathione + H2O <=> R-S-Cysteinylglycine + L-Glutamate (R03916, EC 2.3.2.2). Catalysed by gamma-glutamyltranspeptidase / glutathione hydrolase: ggt.
* Glutathione disulfide <=> Glutathione. Hydrogen peroxide + 2 Glutathione <=> Glutathione disulfide + 2 H2O (R00274, EC 1.11.1.9). Catalysed by glutathione peroxidase: ABH09_01900.
* L-Fuculose 1-phosphate <=> Glycerone phosphate. L-Fuculose 1-phosphate <=> Glycerone phosphate + (S)-Lactaldehyde (R02262, EC 4.1.2.17). Catalysed by L-fuculose-phosphate aldolase: ABH09_09380.
* L-Asparagine <=> L-Aspartate. ATP + L-Aspartate + Ammonia <=> AMP + Diphosphate + L-Asparagine (R00483, EC 6.3.1.1). Catalysed by aspartate--ammonia ligase: ABH09_09495.
* ITP <=> IMP. ITP + H2O <=> IMP + Diphosphate (R00720, EC 3.6.1.66). Catalysed by XTP/dITP diphosphohydrolase: rdgB.
* ITP <=> IDP. ATP + IDP <=> ADP + ITP (R00722, EC 2.7.4.6). Catalysed by nucleoside-diphosphate kinase: ndk.
* D-Ribose <=> D-Ribose 5-phosphate. ATP + D-Ribose <=> ADP + D-Ribose 5-phosphate (R01051, EC 2.7.1.15). Catalysed by ribokinase: ABH09_10080, rbsK (ABH09_10085).
* D-Xylose <=> D-Xylulose (R01432, EC 5.3.1.5). Catalysed by xylose isomerase: xylA.
* Imidazole-4-acetaldehyde <=> Imidazole-4-acetate. Imidazole-4-acetaldehyde + NAD+ + H2O <=> Imidazole-4-acetate + NADH + H+ (R04065, EC 1.2.1.3). Catalysed by aldehyde dehydrogenase (NAD+): ABH09_09970.
* Nicotinamide-beta-riboside <=> Nicotinamide. Nicotinamide-beta-riboside + Orthophosphate <=> Nicotinamide + alpha-D-Ribose 1-phosphate (R02294, EC 2.4.2.1). Catalysed by purine-nucleoside phosphorylase: deoD.
* Nicotinamide D-ribonucleotide <=> NAD+. NAD+ + H2O <=> AMP + Nicotinamide D-ribonucleotide (R00103, EC 3.6.1.22). Catalysed by NAD+ diphosphatase: nudC.
* Nicotinamide D-ribonucleotide <=> NAD+. ATP + Nicotinamide D-ribonucleotide <=> Diphosphate + NAD+ (R00137, EC 2.7.7.18). Catalysed by nicotinate-nucleotide adenylyltransferase: nadD.
* Deoxyuridine <=> Uracil. Deoxyuridine + Orthophosphate <=> Uracil + 2-Deoxy-D-ribose 1-phosphate (R02484, EC 2.4.2.2, 2.4.2.1). Catalysed by pyrimidine-nucleoside phosphorylase: ABH09_01435; purine-nucleoside phosphorylase: deoD.
* 2-Deoxy-D-ribose 5-phosphate <=> D-Glyceraldehyde 3-phosphate. 2-Deoxy-D-ribose 5-phosphate <=> D-Glyceraldehyde 3-phosphate + Acetaldehyde (R01066, EC 4.1.2.4). Catalysed by deoxyribose-phosphate aldolase: deoC (ABH09_11670).
* 2-Deoxy-D-ribose 5-phosphate <=> Deoxyribose. 2-Deoxy-D-ribose 5-phosphate + ADP <=> Deoxyribose + ATP (R02750, EC 2.7.1.15). Catalysed by ribokinase: ABH09_10080, rbsK.
* 3-Oxoacyl-[acyl-carrier protein] <=> (3R)-3-Hydroxyacyl-[acyl-carrier protein]. (3R)-3-Hydroxyacyl-[acyl-carrier protein] + NADP+ <=> 3-Oxoacyl-[acyl-carrier protein] + NADPH + H+ (R02767, EC 1.1.1.100). Catalysed by 3-oxoacyl-[acyl-carrier protein] reductase: fabG.
* UDP-N-acetylmuramoyl-L-alanine <=> UDP-N-acetylmuramoyl-L-alanyl-D-glutamate. ATP + UDP-N-acetylmuramoyl-L-alanine + D-Glutamate <=> ADP + Orthophosphate + UDP-N-acetylmuramoyl-L-alanyl-D-glutamate (R02783, EC 6.3.2.9). Catalysed by UDP-N-acetylmuramoylalanine--D-glutamate ligase: murD (ABH09_02500).
* UDP-N-acetylmuramoyl-L-alanyl-gamma-D-glutamyl-L-lysine <=> UDPMurNAc(oyl-L-Ala-D-gamma-Glu-L-Lys-D-Ala-D-Ala). ATP + UDP-N-acetylmuramoyl-L-alanyl-gamma-D-glutamyl-L-lysine + D-Alanyl-D-alanine <=> ADP + Orthophosphate + UDPMurNAc(oyl-L-Ala-D-gamma-Glu-L-Lys-D-Ala-D-Ala) (R04573, EC 6.3.2.10). Catalysed by UDP-N-acetylmuramoyl-tripeptide--D-alanyl-D-alanine ligase: murF.
* UDPMurNAc(oyl-L-Ala-D-gamma-Glu-L-Lys-D-Ala-D-Ala) <=> MurAc(oyl-L-Ala-D-gamma-Glu-L-Lys-D-Ala-D-Ala)-diphospho-undecaprenol. UDPMurNAc(oyl-L-Ala-D-gamma-Glu-L-Lys-D-Ala-D-Ala) + di-trans,poly-cis-Undecaprenyl phosphate <=> UMP + MurAc(oyl-L-Ala-D-gamma-Glu-L-Lys-D-Ala-D-Ala)-diphospho-undecaprenol (R05629, EC 2.7.8.13). Catalysed by phospho-N-acetylmuramoyl-pentapeptide-transferase: ABH09_07645.
* MurAc(oyl-L-Ala-D-gamma-Glu-L-Lys-D-Ala-D-Ala)-diphospho-undecaprenol <=> Undecaprenyl-diphospho-N-acetylmuramoyl-(N-acetylglucosamine)-L-alanyl-gamma-D-glutamyl-L-lysyl-D-alanyl-D-alanine. MurAc(oyl-L-Ala-D-gamma-Glu-L-Lys-D-Ala-D-Ala)-diphospho-undecaprenol + UDP-N-acetyl-alpha-D-glucosamine <=> Undecaprenyl-diphospho-N-acetylmuramoyl-(N-acetylglucosamine)-L-alanyl-gamma-D-glutamyl-L-lysyl-D-alanyl-D-alanine + UDP (R05662, EC 2.4.1.227). Catalysed by UDP-N-acetylglucosamine--N-acetylmuramyl-(pentapeptide) pyrophosphoryl-undecaprenol N-acetylglucosamine transferase: murG.
* XTP <=> Xanthosine 5'-phosphate. XTP + H2O <=> Xanthosine 5'-phosphate + Diphosphate (R02720, EC 3.6.1.66). Catalysed by XTP/dITP diphosphohydrolase: rdgB.
* 4-Trimethylammoniobutanal <=> 4-Trimethylammoniobutanoate. 4-Trimethylammoniobutanal + NAD+ + H2O <=> 4-Trimethylammoniobutanoate + NADH + H+ (R03283, EC 1.2.1.3). Catalysed by aldehyde dehydrogenase (NAD+): ABH09_09970.
* Butanal <=> 1-Butanol. Butanal + NADH + H+ <=> 1-Butanol + NAD+ (R03544, EC 1.1.1.-). Catalysed by butanol dehydrogenase: ABH09_04340.
* Butanal <=> 1-Butanol. Butanal + NADPH + H+ <=> 1-Butanol + NADP+ (R03545, EC 1.1.1.-). Catalysed by butanol dehydrogenase: ABH09_04340.
* Carbamate <=> Carbamoyl phosphate. ATP + Carbamate <=> ADP + Carbamoyl phosphate (R01395, EC 2.7.2.2). Catalysed by carbamate kinase: arcC.
* D-Allose 6-phosphate <=> D-Allulose 6-phosphate (R09030, EC 5.3.1.6). Catalysed by ribose 5-phosphate isomerase B: rpiB.
* L-Selenocysteine <=> L-Alanine + Hydrogen selenide. L-Selenocysteine + Reduced acceptor <=> Hydrogen selenide + L-Alanine + Acceptor (R03599, EC 4.4.1.16). Catalysed by cysteine desulfurase / selenocysteine lyase: sufS (ABH09_10170).
* Hydrogen selenide <=> Selenophosphoric acid. ATP + Hydrogen selenide + H2O <=> AMP + Selenophosphoric acid + Orthophosphate (R03595, EC 2.7.9.3). Catalysed by selenide, water dikinase: selD (ABH09_00285), selD (ABH09_09840).
* Selenophosphoric acid <=> L-Selenocysteinyl-tRNA(Sec). L-Seryl-tRNA(Sec) + Selenophosphoric acid <=> L-Selenocysteinyl-tRNA(Sec) + Orthophosphate (R08219, EC 2.9.1.1). Catalysed by L-seryl-tRNA(Ser) seleniumtransferase: selA (ABH09_04860).
* Glutaminyl-tRNA <=> L-Glutamyl-tRNA(Gln). Glutaminyl-tRNA + L-Glutamate + Orthophosphate + ADP <=> L-Glutamyl-tRNA(Gln) + L-Glutamine + ATP + H2O (R03905, EC 6.3.5.7). Catalysed by aspartyl-tRNA(Asn)/glutamyl-tRNA(Gln) amidotransferase subunit A: gatA (ABH09_07390); aspartyl-tRNA(Asn)/glutamyl-tRNA(Gln) amidotransferase subunit C: gatC (ABH09_07395).
* 2-Hydroxyglutarate <=> 2-Hydroxyglutaryl-CoA. Acetyl-CoA + 2-Hydroxyglutarate <=> Acetate + 2-Hydroxyglutaryl-CoA (R04000, EC 2.8.3.12). Catalysed by glutaconate CoA-transferase, subunit B: ABH09_09185.
* Globoside <=> alpha-D-Galactosyl-(1->4)-beta-D-galactosyl-(1->4)-beta-D-glucosyl-(1<->1)-ceramide. alpha-D-Galactosyl-(1->4)-beta-D-galactosyl-(1->4)-beta-D-glucosyl-(1<->1)-ceramide + N-Acetyl-D-galactosamine <=> Globoside + H2O (R04184, EC 3.2.1.52). Catalysed by hexosaminidase: ABH09_02440.
* N-Acetyl-D-galactosaminyl-(N-acetylneuraminyl)-D-galactosyl-D-glucosylceramide <=> GM3. N-Acetyl-D-galactosaminyl-(N-acetylneuraminyl)-D-galactosyl-D-glucosylceramide + H2O <=> GM3 + N-Acetyl-D-galactosamine (R04586, EC 3.2.1.52). Catalysed by hexosaminidase: ABH09_02440.
* 5-Hydroxyindoleacetaldehyde <=> 5-Hydroxyindoleacetate. 5-Hydroxyindoleacetaldehyde + NAD+ + H2O <=> 5-Hydroxyindoleacetate + H+ + NADH (R04903, EC 1.2.1.3). Catalysed by aldehyde dehydrogenase (NAD+): ABH09_09970.
* L-Selenocystathionine <=> Selenohomocysteine. L-Selenocystathionine + H2O <=> Selenohomocysteine + Ammonia + Pyruvate (R04941, EC 4.4.1.13). Catalysed by cysteine-S-conjugate beta-lyase: ABH09_12755.
* L-Selenomethionine <=> Selenomethionyl-tRNA(Met). ATP + L-Selenomethionine + tRNA(Met) <=> AMP + Diphosphate + Selenomethionyl-tRNA(Met) (R04773, EC 6.1.1.10). Catalysed by methionyl-tRNA synthetase: metG (ABH09_05125).
* GA2 <=> Lactosylceramide. GA2 + H2O <=> Lactosylceramide + N-Acetyl-D-galactosamine (R03492, EC 3.2.1.52). Catalysed by hexosaminidase: ABH09_02440.
* trans-3-Chloroacrylic acid <=> trans-3-Chloroallyl aldehyde. trans-3-Chloroallyl aldehyde + H2O <=> trans-3-Chloroacrylic acid + 2 H+ (R05237, EC 1.2.1.3). Catalysed by aldehyde dehydrogenase (NAD+): ABH09_09970.
* cis-3-Chloroacrylic acid <=> cis-3-Chloroallyl aldehyde. cis-3-Chloroallyl aldehyde + H2O <=> cis-3-Chloroacrylic acid + 2 H+ (R05238, EC 1.2.1.3). Catalysed by aldehyde dehydrogenase (NAD+): ABH09_09970.
* Chloroacetic acid <=> Chloroacetaldehyde. Chloroacetaldehyde + NAD+ + H2O <=> Chloroacetic acid + NADH + H+ (R05286, EC 1.2.1.3). Catalysed by aldehyde dehydrogenase (NAD+): ABH09_09970.
* 1D-chiro-Inositol <=> 1-Keto-D-chiro-inositol. 1D-chiro-Inositol + NAD+ <=> 1-Keto-D-chiro-inositol + NADH + H+ (R09951, EC 1.1.1.369). Catalysed by myo-inositol 2-dehydrogenase / D-chiro-inositol 1-dehydrogenase: iolG.
* Acyl-[acyl-carrier protein] + Malonyl-[acyl-carrier protein] <=> 3-Oxoacyl-[acyl-carrier protein] + CO2 + Acyl-carrier protein (R02768, EC 2.3.1.179). Catalysed by 3-oxoacyl-[acyl-carrier-protein] synthase II: fabF.

## Other genes on the map
* ABH09_10720: V-type ATP synthase subunit B [K02118]
* ABH09_10705: V-type ATP synthase subunit E [K02121]
* mrdA (ABH09_08695): penicillin-binding protein 2 [K05515; EC 3.4.16.4]
* pbp4b (ABH09_12570): serine-type D-Ala-D-Ala carboxypeptidase [K21469; EC 3.4.16.4]

The pathway described above: Metabolic pathways - Treponema sp. OMZ 803
KEGG pathway trp01100

## Modules complete in this genome
* Shikimate pathway, phosphoenolpyruvate + erythrose-4P => chorismate (M00022)
* beta-Oxidation, acyl-CoA synthesis (M00086)
* Glycolysis, core module involving three-carbon compounds (M00002)
* Gluconeogenesis, oxaloacetate => fructose-6P (M00003)
* PRPP biosynthesis, ribose-5P => PRPP (M00005)
* Glycolysis (Embden-Meyerhof pathway), glucose => pyruvate (M00001)
* Phosphate acetyltransferase-acetate kinase pathway, acetyl-CoA => acetate (M00579)
* Fatty acid biosynthesis, elongation (M00083)
* Pyruvate oxidation, pyruvate => acetyl-CoA (M00307)
* Glycogen degradation, glycogen => glucose-6P (M00855)
* Pyrimidine deoxyribonucleotide biosynthesis, UDP => dTTP (M00938)
